Nitrogen cycle - Glarea lozoyensis
KEGG pathway glz01310
Organism: Glarea lozoyensis (Eukaryotes > Fungi > Ascomycetes > Leotiomycetes)
The steps and any description are KEGG's general ones. This genome's genes are matched to them by orthology.
Class: Pathway map

[Assimilatory nitrate reduction, nitrate => ammonia (module M00531, complete in this genome)]
Step 1: Nitrate => Nitrite. Nitrite + NAD+ + H2O <=> Nitrate + NADH + H+ (R00794, EC 1.7.1.1, 1.7.1.2). Catalysed by nitrate reductase (NAD(P)H): GLAREA_01730. Alternatively: Nitrite + NADP+ + H2O <=> Nitrate + NADPH + H+ (R00796, EC 1.7.1.2, 1.7.1.3). Catalysed by nitrate reductase (NAD(P)H): GLAREA_01730.
Step 2: Nitrite => Ammonia. Ammonia + 3 NAD+ + 2 H2O <=> Nitrite + 3 NADH + 3 H+ (R00787, EC 1.7.1.4). Catalysed by nitrite reductase (NAD(P)H): GLAREA_07493. Alternatively: Ammonia + 3 NADP+ + 2 H2O <=> Nitrite + 3 NADPH + 3 H+ (R00789, EC 1.7.1.4). Catalysed by nitrite reductase (NAD(P)H): GLAREA_07493.

[Modules complete in this genome]
* Assimilatory nitrate reduction, nitrate => ammonia (M00531)
